Reactions with no subsystem in Komagataella phaffii GS115 (part 115 of 117)
Subsystem of modelPP_COL (edkerk/pcSecYeastSpecies), a genome-scale metabolic model of Komagataella phaffii GS115. It holds 18080 reactions and 849 genes.

reaction | equation | compartment | EC | gene rule | PMID
r_PAS_chr3_0738_peptide_translation | 3050 H2O + 1525 ATP + 1525 GTP + 7 L-Tyrosyl-tRNA(Tyr) + 43 L-Alanyl-tRNA(Ala) + 42 L-Arginyl-tRNA(Arg) + 31 L-Asparaginyl-tRNA(Asn) + L-Cysteinyl-tRNA(Cys) + 31 L-Glutaminyl-tRNA(Gln) + 46 Glycyl-tRNA(Gly) + 11 L-Histidyl-tRNA(His) + 59 L-Isoleucyl-tRNA(Ile) + 63 L-Leucyl-tRNA(Leu) + 79 L-Lysine-tRNA (Lys) + 16 L-Methionyl-tRNA (Met) + 23 L-Phenylalanyl-tRNA(Phe) + 31 L-Prolyl-tRNA(Pro) + 46 L-Seryl-tRNA(Ser) + 44 L-Threonyl-tRNA(Thr) + 3 L-Tryptophanyl-tRNA(Trp) + 51 L-Valyl-tRNA(Val) + 56 L-Aspartyl-tRNA(Asp) + 79 L-Glutamyl-tRNA(Glu) -> 3050 H+ + 3050 Phosphate + 1525 ADP + 1525 GDP + 7 tRNA(Tyr) + 43 tRNA(Ala) + 42 tRNA(Arg) + 31 tRNA(Asn) + tRNA(Cys) + 31 tRNA(Gln) + 46 tRNA(Gly) + 11 tRNA(His) + 59 tRNA(Ile) + 63 tRNA(Leu) + 79 tRNA(Lys) + 16 tRNA(Met) + 23 tRNA(Phe) + 31 tRNA(Pro) + 46 tRNA(Ser) + 44 tRNA(Thr) + 3 tRNA(Trp) + 51 tRNA(Val) + 56 tRNA(Asp) + 79 tRNA (Glu) + PAS_chr3_0738_peptide | cytoplasm | - | - | -
r_PAS_chr3_0748_peptide_translation | 870 H2O + 435 ATP + 435 GTP + 11 L-Tyrosyl-tRNA(Tyr) + 21 L-Alanyl-tRNA(Ala) + 6 L-Arginyl-tRNA(Arg) + 11 L-Asparaginyl-tRNA(Asn) + 5 L-Cysteinyl-tRNA(Cys) + 6 L-Glutaminyl-tRNA(Gln) + 22 Glycyl-tRNA(Gly) + 5 L-Histidyl-tRNA(His) + 18 L-Isoleucyl-tRNA(Ile) + 12 L-Leucyl-tRNA(Leu) + 14 L-Lysine-tRNA (Lys) + 5 L-Methionyl-tRNA (Met) + 6 L-Phenylalanyl-tRNA(Phe) + 4 L-Prolyl-tRNA(Pro) + 15 L-Seryl-tRNA(Ser) + 16 L-Threonyl-tRNA(Thr) + 2 L-Tryptophanyl-tRNA(Trp) + 16 L-Valyl-tRNA(Val) + 12 L-Aspartyl-tRNA(Asp) + 10 L-Glutamyl-tRNA(Glu) -> 870 H+ + 870 Phosphate + 435 ADP + 435 GDP + 11 tRNA(Tyr) + 21 tRNA(Ala) + 6 tRNA(Arg) + 11 tRNA(Asn) + 5 tRNA(Cys) + 6 tRNA(Gln) + 22 tRNA(Gly) + 5 tRNA(His) + 18 tRNA(Ile) + 12 tRNA(Leu) + 14 tRNA(Lys) + 5 tRNA(Met) + 6 tRNA(Phe) + 4 tRNA(Pro) + 15 tRNA(Ser) + 16 tRNA(Thr) + 2 tRNA(Trp) + 16 tRNA(Val) + 12 tRNA(Asp) + 10 tRNA (Glu) + PAS_chr3_0748_peptide | cytoplasm | - | - | -
r_PAS_chr3_0757_peptide_translation | 2254 H2O + 1127 ATP + 1127 GTP + 30 L-Tyrosyl-tRNA(Tyr) + 31 L-Alanyl-tRNA(Ala) + 17 L-Arginyl-tRNA(Arg) + 29 L-Asparaginyl-tRNA(Asn) + 5 L-Cysteinyl-tRNA(Cys) + 22 L-Glutaminyl-tRNA(Gln) + 16 Glycyl-tRNA(Gly) + 13 L-Histidyl-tRNA(His) + 32 L-Isoleucyl-tRNA(Ile) + 84 L-Leucyl-tRNA(Leu) + 49 L-Lysine-tRNA (Lys) + 9 L-Methionyl-tRNA (Met) + 31 L-Phenylalanyl-tRNA(Phe) + 22 L-Prolyl-tRNA(Pro) + 39 L-Seryl-tRNA(Ser) + 34 L-Threonyl-tRNA(Thr) + 7 L-Tryptophanyl-tRNA(Trp) + 19 L-Valyl-tRNA(Val) + 31 L-Aspartyl-tRNA(Asp) + 43 L-Glutamyl-tRNA(Glu) -> 2254 H+ + 2254 Phosphate + 1127 ADP + 1127 GDP + 30 tRNA(Tyr) + 31 tRNA(Ala) + 17 tRNA(Arg) + 29 tRNA(Asn) + 5 tRNA(Cys) + 22 tRNA(Gln) + 16 tRNA(Gly) + 13 tRNA(His) + 32 tRNA(Ile) + 84 tRNA(Leu) + 49 tRNA(Lys) + 9 tRNA(Met) + 31 tRNA(Phe) + 22 tRNA(Pro) + 39 tRNA(Ser) + 34 tRNA(Thr) + 7 tRNA(Trp) + 19 tRNA(Val) + 31 tRNA(Asp) + 43 tRNA (Glu) + PAS_chr3_0757_peptide | cytoplasm | - | - | -
r_PAS_chr3_0762_peptide_translation | 890 H2O + 445 ATP + 445 GTP + 5 L-Tyrosyl-tRNA(Tyr) + 24 L-Alanyl-tRNA(Ala) + 17 L-Arginyl-tRNA(Arg) + 11 L-Asparaginyl-tRNA(Asn) + 2 L-Cysteinyl-tRNA(Cys) + 10 L-Glutaminyl-tRNA(Gln) + 9 Glycyl-tRNA(Gly) + 3 L-Histidyl-tRNA(His) + 18 L-Isoleucyl-tRNA(Ile) + 17 L-Leucyl-tRNA(Leu) + 16 L-Lysine-tRNA (Lys) + 4 L-Methionyl-tRNA (Met) + 5 L-Phenylalanyl-tRNA(Phe) + 6 L-Prolyl-tRNA(Pro) + 15 L-Seryl-tRNA(Ser) + 11 L-Threonyl-tRNA(Thr) + L-Tryptophanyl-tRNA(Trp) + 21 L-Valyl-tRNA(Val) + 10 L-Aspartyl-tRNA(Asp) + 17 L-Glutamyl-tRNA(Glu) -> 890 H+ + 890 Phosphate + 445 ADP + 445 GDP + 5 tRNA(Tyr) + 24 tRNA(Ala) + 17 tRNA(Arg) + 11 tRNA(Asn) + 2 tRNA(Cys) + 10 tRNA(Gln) + 9 tRNA(Gly) + 3 tRNA(His) + 18 tRNA(Ile) + 17 tRNA(Leu) + 16 tRNA(Lys) + 4 tRNA(Met) + 5 tRNA(Phe) + 6 tRNA(Pro) + 15 tRNA(Ser) + 11 tRNA(Thr) + tRNA(Trp) + 21 tRNA(Val) + 10 tRNA(Asp) + 17 tRNA (Glu) + PAS_chr3_0762_peptide | cytoplasm | - | - | -
r_PAS_chr3_0776_peptide_translation | 8442 H2O + 4221 ATP + 4221 GTP + 89 L-Tyrosyl-tRNA(Tyr) + 88 L-Alanyl-tRNA(Ala) + 61 L-Arginyl-tRNA(Arg) + 125 L-Asparaginyl-tRNA(Asn) + 25 L-Cysteinyl-tRNA(Cys) + 74 L-Glutaminyl-tRNA(Gln) + 72 Glycyl-tRNA(Gly) + 53 L-Histidyl-tRNA(His) + 168 L-Isoleucyl-tRNA(Ile) + 263 L-Leucyl-tRNA(Leu) + 155 L-Lysine-tRNA (Lys) + 33 L-Methionyl-tRNA (Met) + 114 L-Phenylalanyl-tRNA(Phe) + 85 L-Prolyl-tRNA(Pro) + 205 L-Seryl-tRNA(Ser) + 106 L-Threonyl-tRNA(Thr) + 20 L-Tryptophanyl-tRNA(Trp) + 114 L-Valyl-tRNA(Val) + 123 L-Aspartyl-tRNA(Asp) + 137 L-Glutamyl-tRNA(Glu) -> 8442 H+ + 8442 Phosphate + 4221 ADP + 4221 GDP + 89 tRNA(Tyr) + 88 tRNA(Ala) + 61 tRNA(Arg) + 125 tRNA(Asn) + 25 tRNA(Cys) + 74 tRNA(Gln) + 72 tRNA(Gly) + 53 tRNA(His) + 168 tRNA(Ile) + 263 tRNA(Leu) + 155 tRNA(Lys) + 33 tRNA(Met) + 114 tRNA(Phe) + 85 tRNA(Pro) + 205 tRNA(Ser) + 106 tRNA(Thr) + 20 tRNA(Trp) + 114 tRNA(Val) + 123 tRNA(Asp) + 137 tRNA (Glu) + PAS_chr3_0776_peptide | cytoplasm | - | - | -
r_PAS_chr3_0782_peptide_translation | 3178 H2O + 1589 ATP + 1589 GTP + 16 L-Tyrosyl-tRNA(Tyr) + 53 L-Alanyl-tRNA(Ala) + 32 L-Arginyl-tRNA(Arg) + 45 L-Asparaginyl-tRNA(Asn) + 11 L-Cysteinyl-tRNA(Cys) + 22 L-Glutaminyl-tRNA(Gln) + 56 Glycyl-tRNA(Gly) + 19 L-Histidyl-tRNA(His) + 54 L-Isoleucyl-tRNA(Ile) + 83 L-Leucyl-tRNA(Leu) + 50 L-Lysine-tRNA (Lys) + 7 L-Methionyl-tRNA (Met) + 35 L-Phenylalanyl-tRNA(Phe) + 19 L-Prolyl-tRNA(Pro) + 48 L-Seryl-tRNA(Ser) + 65 L-Threonyl-tRNA(Thr) + 16 L-Tryptophanyl-tRNA(Trp) + 61 L-Valyl-tRNA(Val) + 49 L-Aspartyl-tRNA(Asp) + 53 L-Glutamyl-tRNA(Glu) -> 3178 H+ + 3178 Phosphate + 1589 ADP + 1589 GDP + 16 tRNA(Tyr) + 53 tRNA(Ala) + 32 tRNA(Arg) + 45 tRNA(Asn) + 11 tRNA(Cys) + 22 tRNA(Gln) + 56 tRNA(Gly) + 19 tRNA(His) + 54 tRNA(Ile) + 83 tRNA(Leu) + 50 tRNA(Lys) + 7 tRNA(Met) + 35 tRNA(Phe) + 19 tRNA(Pro) + 48 tRNA(Ser) + 65 tRNA(Thr) + 16 tRNA(Trp) + 61 tRNA(Val) + 49 tRNA(Asp) + 53 tRNA (Glu) + PAS_chr3_0782_peptide | cytoplasm | - | - | -
r_PAS_chr3_0785_peptide_translation | 750 H2O + 375 ATP + 375 GTP + 3 L-Tyrosyl-tRNA(Tyr) + 11 L-Alanyl-tRNA(Ala) + 13 L-Arginyl-tRNA(Arg) + 18 L-Asparaginyl-tRNA(Asn) + 13 L-Glutaminyl-tRNA(Gln) + 9 Glycyl-tRNA(Gly) + L-Histidyl-tRNA(His) + 10 L-Isoleucyl-tRNA(Ile) + 10 L-Leucyl-tRNA(Leu) + 23 L-Lysine-tRNA (Lys) + 6 L-Methionyl-tRNA (Met) + 4 L-Phenylalanyl-tRNA(Phe) + 2 L-Prolyl-tRNA(Pro) + 22 L-Seryl-tRNA(Ser) + 9 L-Threonyl-tRNA(Thr) + L-Tryptophanyl-tRNA(Trp) + 8 L-Valyl-tRNA(Val) + 14 L-Aspartyl-tRNA(Asp) + 10 L-Glutamyl-tRNA(Glu) -> 750 H+ + 750 Phosphate + 375 ADP + 375 GDP + 3 tRNA(Tyr) + 11 tRNA(Ala) + 13 tRNA(Arg) + 18 tRNA(Asn) + 13 tRNA(Gln) + 9 tRNA(Gly) + tRNA(His) + 10 tRNA(Ile) + 10 tRNA(Leu) + 23 tRNA(Lys) + 6 tRNA(Met) + 4 tRNA(Phe) + 2 tRNA(Pro) + 22 tRNA(Ser) + 9 tRNA(Thr) + tRNA(Trp) + 8 tRNA(Val) + 14 tRNA(Asp) + 10 tRNA (Glu) + PAS_chr3_0785_peptide | cytoplasm | - | - | -
r_PAS_chr3_0818_peptide_translation | 2182 H2O + 1091 ATP + 1091 GTP + 11 L-Tyrosyl-tRNA(Tyr) + 29 L-Alanyl-tRNA(Ala) + 28 L-Arginyl-tRNA(Arg) + 21 L-Asparaginyl-tRNA(Asn) + 4 L-Cysteinyl-tRNA(Cys) + 22 L-Glutaminyl-tRNA(Gln) + 33 Glycyl-tRNA(Gly) + 12 L-Histidyl-tRNA(His) + 43 L-Isoleucyl-tRNA(Ile) + 49 L-Leucyl-tRNA(Leu) + 55 L-Lysine-tRNA (Lys) + 9 L-Methionyl-tRNA (Met) + 21 L-Phenylalanyl-tRNA(Phe) + 22 L-Prolyl-tRNA(Pro) + 41 L-Seryl-tRNA(Ser) + 31 L-Threonyl-tRNA(Thr) + 2 L-Tryptophanyl-tRNA(Trp) + 40 L-Valyl-tRNA(Val) + 29 L-Aspartyl-tRNA(Asp) + 43 L-Glutamyl-tRNA(Glu) -> 2182 H+ + 2182 Phosphate + 1091 ADP + 1091 GDP + 11 tRNA(Tyr) + 29 tRNA(Ala) + 28 tRNA(Arg) + 21 tRNA(Asn) + 4 tRNA(Cys) + 22 tRNA(Gln) + 33 tRNA(Gly) + 12 tRNA(His) + 43 tRNA(Ile) + 49 tRNA(Leu) + 55 tRNA(Lys) + 9 tRNA(Met) + 21 tRNA(Phe) + 22 tRNA(Pro) + 41 tRNA(Ser) + 31 tRNA(Thr) + 2 tRNA(Trp) + 40 tRNA(Val) + 29 tRNA(Asp) + 43 tRNA (Glu) + PAS_chr3_0818_peptide | cytoplasm | - | - | -
r_PAS_chr3_0846_peptide_translation | 3982 H2O + 1991 ATP + 1991 GTP + 58 L-Tyrosyl-tRNA(Tyr) + 48 L-Alanyl-tRNA(Ala) + 57 L-Arginyl-tRNA(Arg) + 52 L-Asparaginyl-tRNA(Asn) + 5 L-Cysteinyl-tRNA(Cys) + 52 L-Glutaminyl-tRNA(Gln) + 75 Glycyl-tRNA(Gly) + 28 L-Histidyl-tRNA(His) + 56 L-Isoleucyl-tRNA(Ile) + 80 L-Leucyl-tRNA(Leu) + 71 L-Lysine-tRNA (Lys) + 22 L-Methionyl-tRNA (Met) + 34 L-Phenylalanyl-tRNA(Phe) + 54 L-Prolyl-tRNA(Pro) + 71 L-Seryl-tRNA(Ser) + 39 L-Threonyl-tRNA(Thr) + 12 L-Tryptophanyl-tRNA(Trp) + 46 L-Valyl-tRNA(Val) + 59 L-Aspartyl-tRNA(Asp) + 76 L-Glutamyl-tRNA(Glu) -> 3982 H+ + 3982 Phosphate + 1991 ADP + 1991 GDP + 58 tRNA(Tyr) + 48 tRNA(Ala) + 57 tRNA(Arg) + 52 tRNA(Asn) + 5 tRNA(Cys) + 52 tRNA(Gln) + 75 tRNA(Gly) + 28 tRNA(His) + 56 tRNA(Ile) + 80 tRNA(Leu) + 71 tRNA(Lys) + 22 tRNA(Met) + 34 tRNA(Phe) + 54 tRNA(Pro) + 71 tRNA(Ser) + 39 tRNA(Thr) + 12 tRNA(Trp) + 46 tRNA(Val) + 59 tRNA(Asp) + 76 tRNA (Glu) + PAS_chr3_0846_peptide | cytoplasm | - | - | -
r_PAS_chr3_0898_peptide_translation | 3666 H2O + 1833 ATP + 1833 GTP + 29 L-Tyrosyl-tRNA(Tyr) + 54 L-Alanyl-tRNA(Ala) + 26 L-Arginyl-tRNA(Arg) + 40 L-Asparaginyl-tRNA(Asn) + 7 L-Cysteinyl-tRNA(Cys) + 35 L-Glutaminyl-tRNA(Gln) + 48 Glycyl-tRNA(Gly) + 16 L-Histidyl-tRNA(His) + 54 L-Isoleucyl-tRNA(Ile) + 127 L-Leucyl-tRNA(Leu) + 59 L-Lysine-tRNA (Lys) + 22 L-Methionyl-tRNA (Met) + 25 L-Phenylalanyl-tRNA(Phe) + 28 L-Prolyl-tRNA(Pro) + 84 L-Seryl-tRNA(Ser) + 51 L-Threonyl-tRNA(Thr) + 7 L-Tryptophanyl-tRNA(Trp) + 59 L-Valyl-tRNA(Val) + 58 L-Aspartyl-tRNA(Asp) + 87 L-Glutamyl-tRNA(Glu) -> 3666 H+ + 3666 Phosphate + 1833 ADP + 1833 GDP + 29 tRNA(Tyr) + 54 tRNA(Ala) + 26 tRNA(Arg) + 40 tRNA(Asn) + 7 tRNA(Cys) + 35 tRNA(Gln) + 48 tRNA(Gly) + 16 tRNA(His) + 54 tRNA(Ile) + 127 tRNA(Leu) + 59 tRNA(Lys) + 22 tRNA(Met) + 25 tRNA(Phe) + 28 tRNA(Pro) + 84 tRNA(Ser) + 51 tRNA(Thr) + 7 tRNA(Trp) + 59 tRNA(Val) + 58 tRNA(Asp) + 87 tRNA (Glu) + PAS_chr3_0898_peptide | cytoplasm | - | - | -
r_PAS_chr3_0903_peptide_translation | 1562 H2O + 781 ATP + 781 GTP + 5 L-Tyrosyl-tRNA(Tyr) + 21 L-Alanyl-tRNA(Ala) + 25 L-Arginyl-tRNA(Arg) + 12 L-Asparaginyl-tRNA(Asn) + 20 L-Glutaminyl-tRNA(Gln) + 17 Glycyl-tRNA(Gly) + 5 L-Histidyl-tRNA(His) + 17 L-Isoleucyl-tRNA(Ile) + 34 L-Leucyl-tRNA(Leu) + 53 L-Lysine-tRNA (Lys) + 9 L-Methionyl-tRNA (Met) + 5 L-Phenylalanyl-tRNA(Phe) + 22 L-Prolyl-tRNA(Pro) + 25 L-Seryl-tRNA(Ser) + 16 L-Threonyl-tRNA(Thr) + 4 L-Tryptophanyl-tRNA(Trp) + 25 L-Valyl-tRNA(Val) + 24 L-Aspartyl-tRNA(Asp) + 51 L-Glutamyl-tRNA(Glu) -> 1562 H+ + 1562 Phosphate + 781 ADP + 781 GDP + 5 tRNA(Tyr) + 21 tRNA(Ala) + 25 tRNA(Arg) + 12 tRNA(Asn) + 20 tRNA(Gln) + 17 tRNA(Gly) + 5 tRNA(His) + 17 tRNA(Ile) + 34 tRNA(Leu) + 53 tRNA(Lys) + 9 tRNA(Met) + 5 tRNA(Phe) + 22 tRNA(Pro) + 25 tRNA(Ser) + 16 tRNA(Thr) + 4 tRNA(Trp) + 25 tRNA(Val) + 24 tRNA(Asp) + 51 tRNA (Glu) + PAS_chr3_0903_peptide | cytoplasm | - | - | -
r_PAS_chr3_0991_peptide_translation | 1282 H2O + 641 ATP + 641 GTP + 9 L-Tyrosyl-tRNA(Tyr) + 7 L-Alanyl-tRNA(Ala) + 16 L-Arginyl-tRNA(Arg) + 18 L-Asparaginyl-tRNA(Asn) + 13 L-Glutaminyl-tRNA(Gln) + 14 Glycyl-tRNA(Gly) + 7 L-Histidyl-tRNA(His) + 14 L-Isoleucyl-tRNA(Ile) + 33 L-Leucyl-tRNA(Leu) + 41 L-Lysine-tRNA (Lys) + 7 L-Methionyl-tRNA (Met) + 15 L-Phenylalanyl-tRNA(Phe) + 19 L-Prolyl-tRNA(Pro) + 24 L-Seryl-tRNA(Ser) + 12 L-Threonyl-tRNA(Thr) + L-Tryptophanyl-tRNA(Trp) + 27 L-Valyl-tRNA(Val) + 23 L-Aspartyl-tRNA(Asp) + 20 L-Glutamyl-tRNA(Glu) -> 1282 H+ + 1282 Phosphate + 641 ADP + 641 GDP + 9 tRNA(Tyr) + 7 tRNA(Ala) + 16 tRNA(Arg) + 18 tRNA(Asn) + 13 tRNA(Gln) + 14 tRNA(Gly) + 7 tRNA(His) + 14 tRNA(Ile) + 33 tRNA(Leu) + 41 tRNA(Lys) + 7 tRNA(Met) + 15 tRNA(Phe) + 19 tRNA(Pro) + 24 tRNA(Ser) + 12 tRNA(Thr) + tRNA(Trp) + 27 tRNA(Val) + 23 tRNA(Asp) + 20 tRNA (Glu) + PAS_chr3_0991_peptide | cytoplasm | - | - | -
r_PAS_chr3_1036_peptide_translation | 2346 H2O + 1173 ATP + 1173 GTP + 14 L-Tyrosyl-tRNA(Tyr) + 28 L-Alanyl-tRNA(Ala) + 43 L-Arginyl-tRNA(Arg) + 37 L-Asparaginyl-tRNA(Asn) + 3 L-Cysteinyl-tRNA(Cys) + 19 L-Glutaminyl-tRNA(Gln) + 30 Glycyl-tRNA(Gly) + 10 L-Histidyl-tRNA(His) + 19 L-Isoleucyl-tRNA(Ile) + 46 L-Leucyl-tRNA(Leu) + 57 L-Lysine-tRNA (Lys) + 6 L-Methionyl-tRNA (Met) + 23 L-Phenylalanyl-tRNA(Phe) + 13 L-Prolyl-tRNA(Pro) + 66 L-Seryl-tRNA(Ser) + 27 L-Threonyl-tRNA(Thr) + 4 L-Tryptophanyl-tRNA(Trp) + 32 L-Valyl-tRNA(Val) + 68 L-Aspartyl-tRNA(Asp) + 41 L-Glutamyl-tRNA(Glu) -> 2346 H+ + 2346 Phosphate + 1173 ADP + 1173 GDP + 14 tRNA(Tyr) + 28 tRNA(Ala) + 43 tRNA(Arg) + 37 tRNA(Asn) + 3 tRNA(Cys) + 19 tRNA(Gln) + 30 tRNA(Gly) + 10 tRNA(His) + 19 tRNA(Ile) + 46 tRNA(Leu) + 57 tRNA(Lys) + 6 tRNA(Met) + 23 tRNA(Phe) + 13 tRNA(Pro) + 66 tRNA(Ser) + 27 tRNA(Thr) + 4 tRNA(Trp) + 32 tRNA(Val) + 68 tRNA(Asp) + 41 tRNA (Glu) + PAS_chr3_1036_peptide | cytoplasm | - | - | -
r_PAS_chr3_1041_peptide_translation | 510 H2O + 255 ATP + 255 GTP + 2 L-Tyrosyl-tRNA(Tyr) + 13 L-Alanyl-tRNA(Ala) + 5 L-Arginyl-tRNA(Arg) + 7 L-Asparaginyl-tRNA(Asn) + 2 L-Cysteinyl-tRNA(Cys) + 7 L-Glutaminyl-tRNA(Gln) + 4 Glycyl-tRNA(Gly) + L-Histidyl-tRNA(His) + 11 L-Isoleucyl-tRNA(Ile) + 15 L-Leucyl-tRNA(Leu) + 8 L-Lysine-tRNA (Lys) + 3 L-Methionyl-tRNA (Met) + 3 L-Phenylalanyl-tRNA(Phe) + 8 L-Prolyl-tRNA(Pro) + 9 L-Seryl-tRNA(Ser) + 8 L-Threonyl-tRNA(Thr) + 9 L-Valyl-tRNA(Val) + 6 L-Aspartyl-tRNA(Asp) + 6 L-Glutamyl-tRNA(Glu) -> 510 H+ + 510 Phosphate + 255 ADP + 255 GDP + 2 tRNA(Tyr) + 13 tRNA(Ala) + 5 tRNA(Arg) + 7 tRNA(Asn) + 2 tRNA(Cys) + 7 tRNA(Gln) + 4 tRNA(Gly) + tRNA(His) + 11 tRNA(Ile) + 15 tRNA(Leu) + 8 tRNA(Lys) + 3 tRNA(Met) + 3 tRNA(Phe) + 8 tRNA(Pro) + 9 tRNA(Ser) + 8 tRNA(Thr) + 9 tRNA(Val) + 6 tRNA(Asp) + 6 tRNA (Glu) + PAS_chr3_1041_peptide | cytoplasm | - | - | -
r_PAS_chr3_1057_peptide_translation | 534 H2O + 267 ATP + 267 GTP + 5 L-Tyrosyl-tRNA(Tyr) + 10 L-Alanyl-tRNA(Ala) + 14 L-Arginyl-tRNA(Arg) + 6 L-Asparaginyl-tRNA(Asn) + L-Cysteinyl-tRNA(Cys) + 5 L-Glutaminyl-tRNA(Gln) + 8 Glycyl-tRNA(Gly) + 7 L-Histidyl-tRNA(His) + 7 L-Isoleucyl-tRNA(Ile) + 9 L-Leucyl-tRNA(Leu) + 16 L-Lysine-tRNA (Lys) + 3 L-Methionyl-tRNA (Met) + 3 L-Phenylalanyl-tRNA(Phe) + 4 L-Prolyl-tRNA(Pro) + 9 L-Seryl-tRNA(Ser) + 6 L-Threonyl-tRNA(Thr) + L-Tryptophanyl-tRNA(Trp) + 9 L-Valyl-tRNA(Val) + 4 L-Aspartyl-tRNA(Asp) + 6 L-Glutamyl-tRNA(Glu) -> 534 H+ + 534 Phosphate + 267 ADP + 267 GDP + 5 tRNA(Tyr) + 10 tRNA(Ala) + 14 tRNA(Arg) + 6 tRNA(Asn) + tRNA(Cys) + 5 tRNA(Gln) + 8 tRNA(Gly) + 7 tRNA(His) + 7 tRNA(Ile) + 9 tRNA(Leu) + 16 tRNA(Lys) + 3 tRNA(Met) + 3 tRNA(Phe) + 4 tRNA(Pro) + 9 tRNA(Ser) + 6 tRNA(Thr) + tRNA(Trp) + 9 tRNA(Val) + 4 tRNA(Asp) + 6 tRNA (Glu) + PAS_chr3_1057_peptide | cytoplasm | - | - | -
r_PAS_chr3_1069_peptide_translation | 1746 H2O + 873 ATP + 873 GTP + 17 L-Tyrosyl-tRNA(Tyr) + 27 L-Alanyl-tRNA(Ala) + 16 L-Arginyl-tRNA(Arg) + 21 L-Asparaginyl-tRNA(Asn) + 4 L-Cysteinyl-tRNA(Cys) + 22 L-Glutaminyl-tRNA(Gln) + 10 Glycyl-tRNA(Gly) + 6 L-Histidyl-tRNA(His) + 32 L-Isoleucyl-tRNA(Ile) + 63 L-Leucyl-tRNA(Leu) + 40 L-Lysine-tRNA (Lys) + 10 L-Methionyl-tRNA (Met) + 16 L-Phenylalanyl-tRNA(Phe) + 7 L-Prolyl-tRNA(Pro) + 47 L-Seryl-tRNA(Ser) + 13 L-Threonyl-tRNA(Thr) + 2 L-Tryptophanyl-tRNA(Trp) + 21 L-Valyl-tRNA(Val) + 26 L-Aspartyl-tRNA(Asp) + 36 L-Glutamyl-tRNA(Glu) -> 1746 H+ + 1746 Phosphate + 873 ADP + 873 GDP + 17 tRNA(Tyr) + 27 tRNA(Ala) + 16 tRNA(Arg) + 21 tRNA(Asn) + 4 tRNA(Cys) + 22 tRNA(Gln) + 10 tRNA(Gly) + 6 tRNA(His) + 32 tRNA(Ile) + 63 tRNA(Leu) + 40 tRNA(Lys) + 10 tRNA(Met) + 16 tRNA(Phe) + 7 tRNA(Pro) + 47 tRNA(Ser) + 13 tRNA(Thr) + 2 tRNA(Trp) + 21 tRNA(Val) + 26 tRNA(Asp) + 36 tRNA (Glu) + PAS_chr3_1069_peptide | cytoplasm | - | - | -
r_PAS_chr3_1083_peptide_translation | 1074 H2O + 537 ATP + 537 GTP + 3 L-Tyrosyl-tRNA(Tyr) + 17 L-Alanyl-tRNA(Ala) + 13 L-Arginyl-tRNA(Arg) + 14 L-Asparaginyl-tRNA(Asn) + 10 L-Glutaminyl-tRNA(Gln) + 20 Glycyl-tRNA(Gly) + 10 L-Histidyl-tRNA(His) + 17 L-Isoleucyl-tRNA(Ile) + 26 L-Leucyl-tRNA(Leu) + 16 L-Lysine-tRNA (Lys) + 8 L-Methionyl-tRNA (Met) + 13 L-Phenylalanyl-tRNA(Phe) + 10 L-Prolyl-tRNA(Pro) + 20 L-Seryl-tRNA(Ser) + 14 L-Threonyl-tRNA(Thr) + 13 L-Valyl-tRNA(Val) + 22 L-Aspartyl-tRNA(Asp) + 22 L-Glutamyl-tRNA(Glu) -> 1074 H+ + 1074 Phosphate + 537 ADP + 537 GDP + 3 tRNA(Tyr) + 17 tRNA(Ala) + 13 tRNA(Arg) + 14 tRNA(Asn) + 10 tRNA(Gln) + 20 tRNA(Gly) + 10 tRNA(His) + 17 tRNA(Ile) + 26 tRNA(Leu) + 16 tRNA(Lys) + 8 tRNA(Met) + 13 tRNA(Phe) + 10 tRNA(Pro) + 20 tRNA(Ser) + 14 tRNA(Thr) + 13 tRNA(Val) + 22 tRNA(Asp) + 22 tRNA (Glu) + PAS_chr3_1083_peptide | cytoplasm | - | - | -
r_PAS_chr3_1103_peptide_translation | 1022 H2O + 511 ATP + 511 GTP + 7 L-Tyrosyl-tRNA(Tyr) + 17 L-Alanyl-tRNA(Ala) + 27 L-Arginyl-tRNA(Arg) + 15 L-Asparaginyl-tRNA(Asn) + 10 L-Glutaminyl-tRNA(Gln) + 11 Glycyl-tRNA(Gly) + 4 L-Histidyl-tRNA(His) + 12 L-Isoleucyl-tRNA(Ile) + 15 L-Leucyl-tRNA(Leu) + 34 L-Lysine-tRNA (Lys) + 3 L-Methionyl-tRNA (Met) + 7 L-Phenylalanyl-tRNA(Phe) + 5 L-Prolyl-tRNA(Pro) + 16 L-Seryl-tRNA(Ser) + 12 L-Threonyl-tRNA(Thr) + L-Tryptophanyl-tRNA(Trp) + 12 L-Valyl-tRNA(Val) + 15 L-Aspartyl-tRNA(Asp) + 32 L-Glutamyl-tRNA(Glu) -> 1022 H+ + 1022 Phosphate + 511 ADP + 511 GDP + 7 tRNA(Tyr) + 17 tRNA(Ala) + 27 tRNA(Arg) + 15 tRNA(Asn) + 10 tRNA(Gln) + 11 tRNA(Gly) + 4 tRNA(His) + 12 tRNA(Ile) + 15 tRNA(Leu) + 34 tRNA(Lys) + 3 tRNA(Met) + 7 tRNA(Phe) + 5 tRNA(Pro) + 16 tRNA(Ser) + 12 tRNA(Thr) + tRNA(Trp) + 12 tRNA(Val) + 15 tRNA(Asp) + 32 tRNA (Glu) + PAS_chr3_1103_peptide | cytoplasm | - | - | -
r_PAS_chr3_1118_peptide_translation | 2890 H2O + 1445 ATP + 1445 GTP + 20 L-Tyrosyl-tRNA(Tyr) + 33 L-Alanyl-tRNA(Ala) + 45 L-Arginyl-tRNA(Arg) + 34 L-Asparaginyl-tRNA(Asn) + 9 L-Cysteinyl-tRNA(Cys) + 31 L-Glutaminyl-tRNA(Gln) + 36 Glycyl-tRNA(Gly) + 16 L-Histidyl-tRNA(His) + 35 L-Isoleucyl-tRNA(Ile) + 86 L-Leucyl-tRNA(Leu) + 58 L-Lysine-tRNA (Lys) + 13 L-Methionyl-tRNA (Met) + 22 L-Phenylalanyl-tRNA(Phe) + 35 L-Prolyl-tRNA(Pro) + 56 L-Seryl-tRNA(Ser) + 50 L-Threonyl-tRNA(Thr) + 3 L-Tryptophanyl-tRNA(Trp) + 49 L-Valyl-tRNA(Val) + 44 L-Aspartyl-tRNA(Asp) + 47 L-Glutamyl-tRNA(Glu) -> 2890 H+ + 2890 Phosphate + 1445 ADP + 1445 GDP + 20 tRNA(Tyr) + 33 tRNA(Ala) + 45 tRNA(Arg) + 34 tRNA(Asn) + 9 tRNA(Cys) + 31 tRNA(Gln) + 36 tRNA(Gly) + 16 tRNA(His) + 35 tRNA(Ile) + 86 tRNA(Leu) + 58 tRNA(Lys) + 13 tRNA(Met) + 22 tRNA(Phe) + 35 tRNA(Pro) + 56 tRNA(Ser) + 50 tRNA(Thr) + 3 tRNA(Trp) + 49 tRNA(Val) + 44 tRNA(Asp) + 47 tRNA (Glu) + PAS_chr3_1118_peptide | cytoplasm | - | - | -
r_PAS_chr3_1129_peptide_translation | 1026 H2O + 513 ATP + 513 GTP + 9 L-Tyrosyl-tRNA(Tyr) + 19 L-Alanyl-tRNA(Ala) + 11 L-Arginyl-tRNA(Arg) + 3 L-Asparaginyl-tRNA(Asn) + 3 L-Cysteinyl-tRNA(Cys) + 12 L-Glutaminyl-tRNA(Gln) + 20 Glycyl-tRNA(Gly) + 5 L-Histidyl-tRNA(His) + 14 L-Isoleucyl-tRNA(Ile) + 27 L-Leucyl-tRNA(Leu) + 14 L-Lysine-tRNA (Lys) + 7 L-Methionyl-tRNA (Met) + 8 L-Phenylalanyl-tRNA(Phe) + 6 L-Prolyl-tRNA(Pro) + 28 L-Seryl-tRNA(Ser) + 13 L-Threonyl-tRNA(Thr) + 15 L-Valyl-tRNA(Val) + 16 L-Aspartyl-tRNA(Asp) + 26 L-Glutamyl-tRNA(Glu) -> 1026 H+ + 1026 Phosphate + 513 ADP + 513 GDP + 9 tRNA(Tyr) + 19 tRNA(Ala) + 11 tRNA(Arg) + 3 tRNA(Asn) + 3 tRNA(Cys) + 12 tRNA(Gln) + 20 tRNA(Gly) + 5 tRNA(His) + 14 tRNA(Ile) + 27 tRNA(Leu) + 14 tRNA(Lys) + 7 tRNA(Met) + 8 tRNA(Phe) + 6 tRNA(Pro) + 28 tRNA(Ser) + 13 tRNA(Thr) + 15 tRNA(Val) + 16 tRNA(Asp) + 26 tRNA (Glu) + PAS_chr3_1129_peptide | cytoplasm | - | - | -
r_PAS_chr3_1176_peptide_translation | 1698 H2O + 849 ATP + 849 GTP + 15 L-Tyrosyl-tRNA(Tyr) + 27 L-Alanyl-tRNA(Ala) + 20 L-Arginyl-tRNA(Arg) + 11 L-Asparaginyl-tRNA(Asn) + 24 L-Glutaminyl-tRNA(Gln) + 22 Glycyl-tRNA(Gly) + 2 L-Histidyl-tRNA(His) + 18 L-Isoleucyl-tRNA(Ile) + 34 L-Leucyl-tRNA(Leu) + 49 L-Lysine-tRNA (Lys) + 8 L-Methionyl-tRNA (Met) + 18 L-Phenylalanyl-tRNA(Phe) + 16 L-Prolyl-tRNA(Pro) + 32 L-Seryl-tRNA(Ser) + 7 L-Threonyl-tRNA(Thr) + 3 L-Tryptophanyl-tRNA(Trp) + 12 L-Valyl-tRNA(Val) + 56 L-Aspartyl-tRNA(Asp) + 50 L-Glutamyl-tRNA(Glu) -> 1698 H+ + 1698 Phosphate + 849 ADP + 849 GDP + 15 tRNA(Tyr) + 27 tRNA(Ala) + 20 tRNA(Arg) + 11 tRNA(Asn) + 24 tRNA(Gln) + 22 tRNA(Gly) + 2 tRNA(His) + 18 tRNA(Ile) + 34 tRNA(Leu) + 49 tRNA(Lys) + 8 tRNA(Met) + 18 tRNA(Phe) + 16 tRNA(Pro) + 32 tRNA(Ser) + 7 tRNA(Thr) + 3 tRNA(Trp) + 12 tRNA(Val) + 56 tRNA(Asp) + 50 tRNA (Glu) + PAS_chr3_1176_peptide | cytoplasm | - | - | -
r_PAS_chr3_1200_peptide_translation | 582 H2O + 291 ATP + 291 GTP + L-Tyrosyl-tRNA(Tyr) + 14 L-Alanyl-tRNA(Ala) + 6 L-Arginyl-tRNA(Arg) + 3 L-Asparaginyl-tRNA(Asn) + 5 L-Cysteinyl-tRNA(Cys) + 5 L-Glutaminyl-tRNA(Gln) + 8 Glycyl-tRNA(Gly) + 2 L-Histidyl-tRNA(His) + 8 L-Isoleucyl-tRNA(Ile) + 15 L-Leucyl-tRNA(Leu) + 9 L-Lysine-tRNA (Lys) + 2 L-Methionyl-tRNA (Met) + L-Phenylalanyl-tRNA(Phe) + 2 L-Prolyl-tRNA(Pro) + 14 L-Seryl-tRNA(Ser) + 3 L-Threonyl-tRNA(Thr) + 2 L-Tryptophanyl-tRNA(Trp) + 18 L-Valyl-tRNA(Val) + 10 L-Aspartyl-tRNA(Asp) + 17 L-Glutamyl-tRNA(Glu) -> 582 H+ + 582 Phosphate + 291 ADP + 291 GDP + tRNA(Tyr) + 14 tRNA(Ala) + 6 tRNA(Arg) + 3 tRNA(Asn) + 5 tRNA(Cys) + 5 tRNA(Gln) + 8 tRNA(Gly) + 2 tRNA(His) + 8 tRNA(Ile) + 15 tRNA(Leu) + 9 tRNA(Lys) + 2 tRNA(Met) + tRNA(Phe) + 2 tRNA(Pro) + 14 tRNA(Ser) + 3 tRNA(Thr) + 2 tRNA(Trp) + 18 tRNA(Val) + 10 tRNA(Asp) + 17 tRNA (Glu) + PAS_chr3_1200_peptide | cytoplasm | - | - | -
r_PAS_chr4_0030_peptide_translation | 2790 H2O + 1395 ATP + 1395 GTP + 13 L-Tyrosyl-tRNA(Tyr) + 36 L-Alanyl-tRNA(Ala) + 38 L-Arginyl-tRNA(Arg) + 24 L-Asparaginyl-tRNA(Asn) + 7 L-Cysteinyl-tRNA(Cys) + 19 L-Glutaminyl-tRNA(Gln) + 53 Glycyl-tRNA(Gly) + 19 L-Histidyl-tRNA(His) + 37 L-Isoleucyl-tRNA(Ile) + 71 L-Leucyl-tRNA(Leu) + 56 L-Lysine-tRNA (Lys) + 13 L-Methionyl-tRNA (Met) + 29 L-Phenylalanyl-tRNA(Phe) + 29 L-Prolyl-tRNA(Pro) + 58 L-Seryl-tRNA(Ser) + 60 L-Threonyl-tRNA(Thr) + 4 L-Tryptophanyl-tRNA(Trp) + 43 L-Valyl-tRNA(Val) + 42 L-Aspartyl-tRNA(Asp) + 46 L-Glutamyl-tRNA(Glu) -> 2790 H+ + 2790 Phosphate + 1395 ADP + 1395 GDP + 13 tRNA(Tyr) + 36 tRNA(Ala) + 38 tRNA(Arg) + 24 tRNA(Asn) + 7 tRNA(Cys) + 19 tRNA(Gln) + 53 tRNA(Gly) + 19 tRNA(His) + 37 tRNA(Ile) + 71 tRNA(Leu) + 56 tRNA(Lys) + 13 tRNA(Met) + 29 tRNA(Phe) + 29 tRNA(Pro) + 58 tRNA(Ser) + 60 tRNA(Thr) + 4 tRNA(Trp) + 43 tRNA(Val) + 42 tRNA(Asp) + 46 tRNA (Glu) + PAS_chr4_0030_peptide | cytoplasm | - | - | -
r_PAS_chr4_0041_peptide_translation | 522 H2O + 261 ATP + 261 GTP + 9 L-Tyrosyl-tRNA(Tyr) + 5 L-Alanyl-tRNA(Ala) + 5 L-Arginyl-tRNA(Arg) + 6 L-Asparaginyl-tRNA(Asn) + 5 L-Glutaminyl-tRNA(Gln) + 7 Glycyl-tRNA(Gly) + 2 L-Histidyl-tRNA(His) + 12 L-Isoleucyl-tRNA(Ile) + 8 L-Leucyl-tRNA(Leu) + 13 L-Lysine-tRNA (Lys) + 2 L-Methionyl-tRNA (Met) + 7 L-Phenylalanyl-tRNA(Phe) + 4 L-Prolyl-tRNA(Pro) + 8 L-Seryl-tRNA(Ser) + 10 L-Threonyl-tRNA(Thr) + L-Tryptophanyl-tRNA(Trp) + 6 L-Valyl-tRNA(Val) + 8 L-Aspartyl-tRNA(Asp) + 12 L-Glutamyl-tRNA(Glu) -> 522 H+ + 522 Phosphate + 261 ADP + 261 GDP + 9 tRNA(Tyr) + 5 tRNA(Ala) + 5 tRNA(Arg) + 6 tRNA(Asn) + 5 tRNA(Gln) + 7 tRNA(Gly) + 2 tRNA(His) + 12 tRNA(Ile) + 8 tRNA(Leu) + 13 tRNA(Lys) + 2 tRNA(Met) + 7 tRNA(Phe) + 4 tRNA(Pro) + 8 tRNA(Ser) + 10 tRNA(Thr) + tRNA(Trp) + 6 tRNA(Val) + 8 tRNA(Asp) + 12 tRNA (Glu) + PAS_chr4_0041_peptide | cytoplasm | - | - | -
r_PAS_chr4_0066_peptide_translation | 1006 H2O + 503 ATP + 503 GTP + 12 L-Tyrosyl-tRNA(Tyr) + 27 L-Alanyl-tRNA(Ala) + 13 L-Arginyl-tRNA(Arg) + 7 L-Asparaginyl-tRNA(Asn) + L-Cysteinyl-tRNA(Cys) + 9 L-Glutaminyl-tRNA(Gln) + 15 Glycyl-tRNA(Gly) + 2 L-Histidyl-tRNA(His) + 18 L-Isoleucyl-tRNA(Ile) + 19 L-Leucyl-tRNA(Leu) + 18 L-Lysine-tRNA (Lys) + 9 L-Methionyl-tRNA (Met) + 11 L-Phenylalanyl-tRNA(Phe) + 9 L-Prolyl-tRNA(Pro) + 20 L-Seryl-tRNA(Ser) + 12 L-Threonyl-tRNA(Thr) + L-Tryptophanyl-tRNA(Trp) + 15 L-Valyl-tRNA(Val) + 15 L-Aspartyl-tRNA(Asp) + 18 L-Glutamyl-tRNA(Glu) -> 1006 H+ + 1006 Phosphate + 503 ADP + 503 GDP + 12 tRNA(Tyr) + 27 tRNA(Ala) + 13 tRNA(Arg) + 7 tRNA(Asn) + tRNA(Cys) + 9 tRNA(Gln) + 15 tRNA(Gly) + 2 tRNA(His) + 18 tRNA(Ile) + 19 tRNA(Leu) + 18 tRNA(Lys) + 9 tRNA(Met) + 11 tRNA(Phe) + 9 tRNA(Pro) + 20 tRNA(Ser) + 12 tRNA(Thr) + tRNA(Trp) + 15 tRNA(Val) + 15 tRNA(Asp) + 18 tRNA (Glu) + PAS_chr4_0066_peptide | cytoplasm | - | - | -
r_PAS_chr4_0082_peptide_translation | 1710 H2O + 855 ATP + 855 GTP + 7 L-Tyrosyl-tRNA(Tyr) + 27 L-Alanyl-tRNA(Ala) + 10 L-Arginyl-tRNA(Arg) + 20 L-Asparaginyl-tRNA(Asn) + 3 L-Cysteinyl-tRNA(Cys) + 16 L-Glutaminyl-tRNA(Gln) + 36 Glycyl-tRNA(Gly) + 9 L-Histidyl-tRNA(His) + 33 L-Isoleucyl-tRNA(Ile) + 32 L-Leucyl-tRNA(Leu) + 15 L-Lysine-tRNA (Lys) + 6 L-Methionyl-tRNA (Met) + 19 L-Phenylalanyl-tRNA(Phe) + 15 L-Prolyl-tRNA(Pro) + 32 L-Seryl-tRNA(Ser) + 33 L-Threonyl-tRNA(Thr) + 9 L-Tryptophanyl-tRNA(Trp) + 34 L-Valyl-tRNA(Val) + 36 L-Aspartyl-tRNA(Asp) + 35 L-Glutamyl-tRNA(Glu) -> 1710 H+ + 1710 Phosphate + 855 ADP + 855 GDP + 7 tRNA(Tyr) + 27 tRNA(Ala) + 10 tRNA(Arg) + 20 tRNA(Asn) + 3 tRNA(Cys) + 16 tRNA(Gln) + 36 tRNA(Gly) + 9 tRNA(His) + 33 tRNA(Ile) + 32 tRNA(Leu) + 15 tRNA(Lys) + 6 tRNA(Met) + 19 tRNA(Phe) + 15 tRNA(Pro) + 32 tRNA(Ser) + 33 tRNA(Thr) + 9 tRNA(Trp) + 34 tRNA(Val) + 36 tRNA(Asp) + 35 tRNA (Glu) + PAS_chr4_0082_peptide | cytoplasm | - | - | -
r_PAS_chr4_0094_peptide_translation | 950 H2O + 475 ATP + 475 GTP + 6 L-Tyrosyl-tRNA(Tyr) + 20 L-Alanyl-tRNA(Ala) + 24 L-Arginyl-tRNA(Arg) + 7 L-Asparaginyl-tRNA(Asn) + 3 L-Cysteinyl-tRNA(Cys) + 13 L-Glutaminyl-tRNA(Gln) + 16 Glycyl-tRNA(Gly) + 4 L-Histidyl-tRNA(His) + 15 L-Isoleucyl-tRNA(Ile) + 17 L-Leucyl-tRNA(Leu) + 30 L-Lysine-tRNA (Lys) + 5 L-Methionyl-tRNA (Met) + 8 L-Phenylalanyl-tRNA(Phe) + 8 L-Prolyl-tRNA(Pro) + 9 L-Seryl-tRNA(Ser) + 8 L-Threonyl-tRNA(Thr) + 14 L-Valyl-tRNA(Val) + 11 L-Aspartyl-tRNA(Asp) + 19 L-Glutamyl-tRNA(Glu) -> 950 H+ + 950 Phosphate + 475 ADP + 475 GDP + 6 tRNA(Tyr) + 20 tRNA(Ala) + 24 tRNA(Arg) + 7 tRNA(Asn) + 3 tRNA(Cys) + 13 tRNA(Gln) + 16 tRNA(Gly) + 4 tRNA(His) + 15 tRNA(Ile) + 17 tRNA(Leu) + 30 tRNA(Lys) + 5 tRNA(Met) + 8 tRNA(Phe) + 8 tRNA(Pro) + 9 tRNA(Ser) + 8 tRNA(Thr) + 14 tRNA(Val) + 11 tRNA(Asp) + 19 tRNA (Glu) + PAS_chr4_0094_peptide | cytoplasm | - | - | -
r_PAS_chr4_0105_peptide_translation | 2546 H2O + 1273 ATP + 1273 GTP + 20 L-Tyrosyl-tRNA(Tyr) + 42 L-Alanyl-tRNA(Ala) + 53 L-Arginyl-tRNA(Arg) + 28 L-Asparaginyl-tRNA(Asn) + 7 L-Cysteinyl-tRNA(Cys) + 23 L-Glutaminyl-tRNA(Gln) + 28 Glycyl-tRNA(Gly) + 15 L-Histidyl-tRNA(His) + 38 L-Isoleucyl-tRNA(Ile) + 54 L-Leucyl-tRNA(Leu) + 55 L-Lysine-tRNA (Lys) + 22 L-Methionyl-tRNA (Met) + 19 L-Phenylalanyl-tRNA(Phe) + 24 L-Prolyl-tRNA(Pro) + 41 L-Seryl-tRNA(Ser) + 31 L-Threonyl-tRNA(Thr) + 3 L-Tryptophanyl-tRNA(Trp) + 41 L-Valyl-tRNA(Val) + 49 L-Aspartyl-tRNA(Asp) + 43 L-Glutamyl-tRNA(Glu) -> 2546 H+ + 2546 Phosphate + 1273 ADP + 1273 GDP + 20 tRNA(Tyr) + 42 tRNA(Ala) + 53 tRNA(Arg) + 28 tRNA(Asn) + 7 tRNA(Cys) + 23 tRNA(Gln) + 28 tRNA(Gly) + 15 tRNA(His) + 38 tRNA(Ile) + 54 tRNA(Leu) + 55 tRNA(Lys) + 22 tRNA(Met) + 19 tRNA(Phe) + 24 tRNA(Pro) + 41 tRNA(Ser) + 31 tRNA(Thr) + 3 tRNA(Trp) + 41 tRNA(Val) + 49 tRNA(Asp) + 43 tRNA (Glu) + PAS_chr4_0105_peptide | cytoplasm | - | - | -
r_PAS_chr4_0107_peptide_translation | 1022 H2O + 511 ATP + 511 GTP + 5 L-Tyrosyl-tRNA(Tyr) + 23 L-Alanyl-tRNA(Ala) + 24 L-Arginyl-tRNA(Arg) + 12 L-Asparaginyl-tRNA(Asn) + 8 L-Glutaminyl-tRNA(Gln) + 36 Glycyl-tRNA(Gly) + 8 L-Histidyl-tRNA(His) + 21 L-Isoleucyl-tRNA(Ile) + 16 L-Leucyl-tRNA(Leu) + 21 L-Lysine-tRNA (Lys) + 3 L-Methionyl-tRNA (Met) + 5 L-Phenylalanyl-tRNA(Phe) + 11 L-Prolyl-tRNA(Pro) + 13 L-Seryl-tRNA(Ser) + 14 L-Threonyl-tRNA(Thr) + L-Tryptophanyl-tRNA(Trp) + 17 L-Valyl-tRNA(Val) + 8 L-Aspartyl-tRNA(Asp) + 9 L-Glutamyl-tRNA(Glu) -> 1022 H+ + 1022 Phosphate + 511 ADP + 511 GDP + 5 tRNA(Tyr) + 23 tRNA(Ala) + 24 tRNA(Arg) + 12 tRNA(Asn) + 8 tRNA(Gln) + 36 tRNA(Gly) + 8 tRNA(His) + 21 tRNA(Ile) + 16 tRNA(Leu) + 21 tRNA(Lys) + 3 tRNA(Met) + 5 tRNA(Phe) + 11 tRNA(Pro) + 13 tRNA(Ser) + 14 tRNA(Thr) + tRNA(Trp) + 17 tRNA(Val) + 8 tRNA(Asp) + 9 tRNA (Glu) + PAS_chr4_0107_peptide | cytoplasm | - | - | -
r_PAS_chr4_0131_peptide_translation | 674 H2O + 337 ATP + 337 GTP + 4 L-Tyrosyl-tRNA(Tyr) + 14 L-Alanyl-tRNA(Ala) + 10 L-Arginyl-tRNA(Arg) + 5 L-Asparaginyl-tRNA(Asn) + 4 L-Glutaminyl-tRNA(Gln) + 10 Glycyl-tRNA(Gly) + 4 L-Histidyl-tRNA(His) + 6 L-Isoleucyl-tRNA(Ile) + 20 L-Leucyl-tRNA(Leu) + 15 L-Lysine-tRNA (Lys) + 3 L-Methionyl-tRNA (Met) + 8 L-Phenylalanyl-tRNA(Phe) + 9 L-Prolyl-tRNA(Pro) + 11 L-Seryl-tRNA(Ser) + 7 L-Threonyl-tRNA(Thr) + 14 L-Valyl-tRNA(Val) + 11 L-Aspartyl-tRNA(Asp) + 13 L-Glutamyl-tRNA(Glu) -> 674 H+ + 674 Phosphate + 337 ADP + 337 GDP + 4 tRNA(Tyr) + 14 tRNA(Ala) + 10 tRNA(Arg) + 5 tRNA(Asn) + 4 tRNA(Gln) + 10 tRNA(Gly) + 4 tRNA(His) + 6 tRNA(Ile) + 20 tRNA(Leu) + 15 tRNA(Lys) + 3 tRNA(Met) + 8 tRNA(Phe) + 9 tRNA(Pro) + 11 tRNA(Ser) + 7 tRNA(Thr) + 14 tRNA(Val) + 11 tRNA(Asp) + 13 tRNA (Glu) + PAS_chr4_0131_peptide | cytoplasm | - | - | -
r_PAS_chr4_0139_peptide_translation | 1558 H2O + 779 ATP + 779 GTP + 11 L-Tyrosyl-tRNA(Tyr) + 30 L-Alanyl-tRNA(Ala) + 30 L-Arginyl-tRNA(Arg) + 10 L-Asparaginyl-tRNA(Asn) + 2 L-Cysteinyl-tRNA(Cys) + 10 L-Glutaminyl-tRNA(Gln) + 29 Glycyl-tRNA(Gly) + 15 L-Histidyl-tRNA(His) + 18 L-Isoleucyl-tRNA(Ile) + 21 L-Leucyl-tRNA(Leu) + 41 L-Lysine-tRNA (Lys) + 7 L-Methionyl-tRNA (Met) + 15 L-Phenylalanyl-tRNA(Phe) + 16 L-Prolyl-tRNA(Pro) + 25 L-Seryl-tRNA(Ser) + 30 L-Threonyl-tRNA(Thr) + 7 L-Tryptophanyl-tRNA(Trp) + 36 L-Valyl-tRNA(Val) + 18 L-Aspartyl-tRNA(Asp) + 18 L-Glutamyl-tRNA(Glu) -> 1558 H+ + 1558 Phosphate + 779 ADP + 779 GDP + 11 tRNA(Tyr) + 30 tRNA(Ala) + 30 tRNA(Arg) + 10 tRNA(Asn) + 2 tRNA(Cys) + 10 tRNA(Gln) + 29 tRNA(Gly) + 15 tRNA(His) + 18 tRNA(Ile) + 21 tRNA(Leu) + 41 tRNA(Lys) + 7 tRNA(Met) + 15 tRNA(Phe) + 16 tRNA(Pro) + 25 tRNA(Ser) + 30 tRNA(Thr) + 7 tRNA(Trp) + 36 tRNA(Val) + 18 tRNA(Asp) + 18 tRNA (Glu) + PAS_chr4_0139_peptide | cytoplasm | - | - | -
r_PAS_chr4_0180_peptide_translation | 474 H2O + 237 ATP + 237 GTP + 3 L-Tyrosyl-tRNA(Tyr) + 7 L-Alanyl-tRNA(Ala) + 10 L-Arginyl-tRNA(Arg) + 5 L-Asparaginyl-tRNA(Asn) + L-Glutaminyl-tRNA(Gln) + 6 Glycyl-tRNA(Gly) + 2 L-Histidyl-tRNA(His) + 5 L-Isoleucyl-tRNA(Ile) + 9 L-Leucyl-tRNA(Leu) + 15 L-Lysine-tRNA (Lys) + 5 L-Methionyl-tRNA (Met) + 5 L-Phenylalanyl-tRNA(Phe) + 5 L-Prolyl-tRNA(Pro) + 3 L-Seryl-tRNA(Ser) + 5 L-Threonyl-tRNA(Thr) + L-Tryptophanyl-tRNA(Trp) + 13 L-Valyl-tRNA(Val) + 7 L-Aspartyl-tRNA(Asp) + 11 L-Glutamyl-tRNA(Glu) -> 474 H+ + 474 Phosphate + 237 ADP + 237 GDP + 3 tRNA(Tyr) + 7 tRNA(Ala) + 10 tRNA(Arg) + 5 tRNA(Asn) + tRNA(Gln) + 6 tRNA(Gly) + 2 tRNA(His) + 5 tRNA(Ile) + 9 tRNA(Leu) + 15 tRNA(Lys) + 5 tRNA(Met) + 5 tRNA(Phe) + 5 tRNA(Pro) + 3 tRNA(Ser) + 5 tRNA(Thr) + tRNA(Trp) + 13 tRNA(Val) + 7 tRNA(Asp) + 11 tRNA (Glu) + PAS_chr4_0180_peptide | cytoplasm | - | - | -
r_PAS_chr4_0185_peptide_translation | 1454 H2O + 727 ATP + 727 GTP + 6 L-Tyrosyl-tRNA(Tyr) + 29 L-Alanyl-tRNA(Ala) + 22 L-Arginyl-tRNA(Arg) + 13 L-Asparaginyl-tRNA(Asn) + 8 L-Glutaminyl-tRNA(Gln) + 39 Glycyl-tRNA(Gly) + 3 L-Histidyl-tRNA(His) + 7 L-Isoleucyl-tRNA(Ile) + 12 L-Leucyl-tRNA(Leu) + 31 L-Lysine-tRNA (Lys) + 6 L-Methionyl-tRNA (Met) + 14 L-Phenylalanyl-tRNA(Phe) + 13 L-Prolyl-tRNA(Pro) + 64 L-Seryl-tRNA(Ser) + 12 L-Threonyl-tRNA(Thr) + 2 L-Tryptophanyl-tRNA(Trp) + 14 L-Valyl-tRNA(Val) + 18 L-Aspartyl-tRNA(Asp) + 50 L-Glutamyl-tRNA(Glu) -> 1454 H+ + 1454 Phosphate + 727 ADP + 727 GDP + 6 tRNA(Tyr) + 29 tRNA(Ala) + 22 tRNA(Arg) + 13 tRNA(Asn) + 8 tRNA(Gln) + 39 tRNA(Gly) + 3 tRNA(His) + 7 tRNA(Ile) + 12 tRNA(Leu) + 31 tRNA(Lys) + 6 tRNA(Met) + 14 tRNA(Phe) + 13 tRNA(Pro) + 64 tRNA(Ser) + 12 tRNA(Thr) + 2 tRNA(Trp) + 14 tRNA(Val) + 18 tRNA(Asp) + 50 tRNA (Glu) + PAS_chr4_0185_peptide | cytoplasm | - | - | -
r_PAS_chr4_0201_peptide_translation | 2154 H2O + 1077 ATP + 1077 GTP + 21 L-Tyrosyl-tRNA(Tyr) + 40 L-Alanyl-tRNA(Ala) + 41 L-Arginyl-tRNA(Arg) + 28 L-Asparaginyl-tRNA(Asn) + 7 L-Cysteinyl-tRNA(Cys) + 21 L-Glutaminyl-tRNA(Gln) + 73 Glycyl-tRNA(Gly) + 7 L-Histidyl-tRNA(His) + 28 L-Isoleucyl-tRNA(Ile) + 35 L-Leucyl-tRNA(Leu) + 28 L-Lysine-tRNA (Lys) + 14 L-Methionyl-tRNA (Met) + 19 L-Phenylalanyl-tRNA(Phe) + 25 L-Prolyl-tRNA(Pro) + 26 L-Seryl-tRNA(Ser) + 27 L-Threonyl-tRNA(Thr) + 6 L-Tryptophanyl-tRNA(Trp) + 31 L-Valyl-tRNA(Val) + 35 L-Aspartyl-tRNA(Asp) + 26 L-Glutamyl-tRNA(Glu) -> 2154 H+ + 2154 Phosphate + 1077 ADP + 1077 GDP + 21 tRNA(Tyr) + 40 tRNA(Ala) + 41 tRNA(Arg) + 28 tRNA(Asn) + 7 tRNA(Cys) + 21 tRNA(Gln) + 73 tRNA(Gly) + 7 tRNA(His) + 28 tRNA(Ile) + 35 tRNA(Leu) + 28 tRNA(Lys) + 14 tRNA(Met) + 19 tRNA(Phe) + 25 tRNA(Pro) + 26 tRNA(Ser) + 27 tRNA(Thr) + 6 tRNA(Trp) + 31 tRNA(Val) + 35 tRNA(Asp) + 26 tRNA (Glu) + PAS_chr4_0201_peptide | cytoplasm | - | - | -
r_PAS_chr4_0208_peptide_translation | 802 H2O + 401 ATP + 401 GTP + 8 L-Tyrosyl-tRNA(Tyr) + 19 L-Alanyl-tRNA(Ala) + 19 L-Arginyl-tRNA(Arg) + 6 L-Asparaginyl-tRNA(Asn) + L-Cysteinyl-tRNA(Cys) + 5 L-Glutaminyl-tRNA(Gln) + 15 Glycyl-tRNA(Gly) + 5 L-Histidyl-tRNA(His) + 6 L-Isoleucyl-tRNA(Ile) + 17 L-Leucyl-tRNA(Leu) + 23 L-Lysine-tRNA (Lys) + 4 L-Methionyl-tRNA (Met) + 10 L-Phenylalanyl-tRNA(Phe) + 7 L-Prolyl-tRNA(Pro) + 10 L-Seryl-tRNA(Ser) + 8 L-Threonyl-tRNA(Thr) + L-Tryptophanyl-tRNA(Trp) + 16 L-Valyl-tRNA(Val) + 5 L-Aspartyl-tRNA(Asp) + 15 L-Glutamyl-tRNA(Glu) -> 802 H+ + 802 Phosphate + 401 ADP + 401 GDP + 8 tRNA(Tyr) + 19 tRNA(Ala) + 19 tRNA(Arg) + 6 tRNA(Asn) + tRNA(Cys) + 5 tRNA(Gln) + 15 tRNA(Gly) + 5 tRNA(His) + 6 tRNA(Ile) + 17 tRNA(Leu) + 23 tRNA(Lys) + 4 tRNA(Met) + 10 tRNA(Phe) + 7 tRNA(Pro) + 10 tRNA(Ser) + 8 tRNA(Thr) + tRNA(Trp) + 16 tRNA(Val) + 5 tRNA(Asp) + 15 tRNA (Glu) + PAS_chr4_0208_peptide | cytoplasm | - | - | -
r_PAS_chr4_0211_peptide_translation | 758 H2O + 379 ATP + 379 GTP + 3 L-Tyrosyl-tRNA(Tyr) + 8 L-Alanyl-tRNA(Ala) + 10 L-Arginyl-tRNA(Arg) + 4 L-Asparaginyl-tRNA(Asn) + 8 L-Glutaminyl-tRNA(Gln) + 7 Glycyl-tRNA(Gly) + 3 L-Histidyl-tRNA(His) + 15 L-Isoleucyl-tRNA(Ile) + 20 L-Leucyl-tRNA(Leu) + 20 L-Lysine-tRNA (Lys) + 2 L-Methionyl-tRNA (Met) + 9 L-Phenylalanyl-tRNA(Phe) + 12 L-Prolyl-tRNA(Pro) + 12 L-Seryl-tRNA(Ser) + 11 L-Threonyl-tRNA(Thr) + 19 L-Valyl-tRNA(Val) + 10 L-Aspartyl-tRNA(Asp) + 16 L-Glutamyl-tRNA(Glu) -> 758 H+ + 758 Phosphate + 379 ADP + 379 GDP + 3 tRNA(Tyr) + 8 tRNA(Ala) + 10 tRNA(Arg) + 4 tRNA(Asn) + 8 tRNA(Gln) + 7 tRNA(Gly) + 3 tRNA(His) + 15 tRNA(Ile) + 20 tRNA(Leu) + 20 tRNA(Lys) + 2 tRNA(Met) + 9 tRNA(Phe) + 12 tRNA(Pro) + 12 tRNA(Ser) + 11 tRNA(Thr) + 19 tRNA(Val) + 10 tRNA(Asp) + 16 tRNA (Glu) + PAS_chr4_0211_peptide | cytoplasm | - | - | -
r_PAS_chr4_0231_peptide_translation | 3070 H2O + 1535 ATP + 1535 GTP + 14 L-Tyrosyl-tRNA(Tyr) + 53 L-Alanyl-tRNA(Ala) + 38 L-Arginyl-tRNA(Arg) + 28 L-Asparaginyl-tRNA(Asn) + 6 L-Cysteinyl-tRNA(Cys) + 43 L-Glutaminyl-tRNA(Gln) + 36 Glycyl-tRNA(Gly) + 15 L-Histidyl-tRNA(His) + 46 L-Isoleucyl-tRNA(Ile) + 82 L-Leucyl-tRNA(Leu) + 83 L-Lysine-tRNA (Lys) + 15 L-Methionyl-tRNA (Met) + 29 L-Phenylalanyl-tRNA(Phe) + 28 L-Prolyl-tRNA(Pro) + 51 L-Seryl-tRNA(Ser) + 36 L-Threonyl-tRNA(Thr) + 4 L-Tryptophanyl-tRNA(Trp) + 31 L-Valyl-tRNA(Val) + 55 L-Aspartyl-tRNA(Asp) + 74 L-Glutamyl-tRNA(Glu) -> 3070 H+ + 3070 Phosphate + 1535 ADP + 1535 GDP + 14 tRNA(Tyr) + 53 tRNA(Ala) + 38 tRNA(Arg) + 28 tRNA(Asn) + 6 tRNA(Cys) + 43 tRNA(Gln) + 36 tRNA(Gly) + 15 tRNA(His) + 46 tRNA(Ile) + 82 tRNA(Leu) + 83 tRNA(Lys) + 15 tRNA(Met) + 29 tRNA(Phe) + 28 tRNA(Pro) + 51 tRNA(Ser) + 36 tRNA(Thr) + 4 tRNA(Trp) + 31 tRNA(Val) + 55 tRNA(Asp) + 74 tRNA (Glu) + PAS_chr4_0231_peptide | cytoplasm | - | - | -
r_PAS_chr4_0246_peptide_translation | 1134 H2O + 567 ATP + 567 GTP + 6 L-Tyrosyl-tRNA(Tyr) + 18 L-Alanyl-tRNA(Ala) + 21 L-Arginyl-tRNA(Arg) + 9 L-Asparaginyl-tRNA(Asn) + 8 L-Glutaminyl-tRNA(Gln) + 23 Glycyl-tRNA(Gly) + 9 L-Histidyl-tRNA(His) + 18 L-Isoleucyl-tRNA(Ile) + 26 L-Leucyl-tRNA(Leu) + 25 L-Lysine-tRNA (Lys) + 6 L-Methionyl-tRNA (Met) + 11 L-Phenylalanyl-tRNA(Phe) + 13 L-Prolyl-tRNA(Pro) + 9 L-Seryl-tRNA(Ser) + 13 L-Threonyl-tRNA(Thr) + L-Tryptophanyl-tRNA(Trp) + 26 L-Valyl-tRNA(Val) + 20 L-Aspartyl-tRNA(Asp) + 21 L-Glutamyl-tRNA(Glu) -> 1134 H+ + 1134 Phosphate + 567 ADP + 567 GDP + 6 tRNA(Tyr) + 18 tRNA(Ala) + 21 tRNA(Arg) + 9 tRNA(Asn) + 8 tRNA(Gln) + 23 tRNA(Gly) + 9 tRNA(His) + 18 tRNA(Ile) + 26 tRNA(Leu) + 25 tRNA(Lys) + 6 tRNA(Met) + 11 tRNA(Phe) + 13 tRNA(Pro) + 9 tRNA(Ser) + 13 tRNA(Thr) + tRNA(Trp) + 26 tRNA(Val) + 20 tRNA(Asp) + 21 tRNA (Glu) + PAS_chr4_0246_peptide | cytoplasm | - | - | -
r_PAS_chr4_0258_peptide_translation | 1338 H2O + 669 ATP + 669 GTP + 7 L-Tyrosyl-tRNA(Tyr) + 16 L-Alanyl-tRNA(Ala) + 9 L-Arginyl-tRNA(Arg) + 17 L-Asparaginyl-tRNA(Asn) + 2 L-Cysteinyl-tRNA(Cys) + 10 L-Glutaminyl-tRNA(Gln) + 12 Glycyl-tRNA(Gly) + 14 L-Histidyl-tRNA(His) + 25 L-Isoleucyl-tRNA(Ile) + 38 L-Leucyl-tRNA(Leu) + 39 L-Lysine-tRNA (Lys) + 7 L-Methionyl-tRNA (Met) + 12 L-Phenylalanyl-tRNA(Phe) + 15 L-Prolyl-tRNA(Pro) + 30 L-Seryl-tRNA(Ser) + 22 L-Threonyl-tRNA(Thr) + 2 L-Tryptophanyl-tRNA(Trp) + 21 L-Valyl-tRNA(Val) + 15 L-Aspartyl-tRNA(Asp) + 21 L-Glutamyl-tRNA(Glu) -> 1338 H+ + 1338 Phosphate + 669 ADP + 669 GDP + 7 tRNA(Tyr) + 16 tRNA(Ala) + 9 tRNA(Arg) + 17 tRNA(Asn) + 2 tRNA(Cys) + 10 tRNA(Gln) + 12 tRNA(Gly) + 14 tRNA(His) + 25 tRNA(Ile) + 38 tRNA(Leu) + 39 tRNA(Lys) + 7 tRNA(Met) + 12 tRNA(Phe) + 15 tRNA(Pro) + 30 tRNA(Ser) + 22 tRNA(Thr) + 2 tRNA(Trp) + 21 tRNA(Val) + 15 tRNA(Asp) + 21 tRNA (Glu) + PAS_chr4_0258_peptide | cytoplasm | - | - | -
r_PAS_chr4_0267_peptide_translation | 514 H2O + 257 ATP + 257 GTP + 5 L-Tyrosyl-tRNA(Tyr) + 4 L-Alanyl-tRNA(Ala) + 12 L-Arginyl-tRNA(Arg) + 5 L-Asparaginyl-tRNA(Asn) + 6 L-Glutaminyl-tRNA(Gln) + 8 Glycyl-tRNA(Gly) + 2 L-Histidyl-tRNA(His) + 9 L-Isoleucyl-tRNA(Ile) + 8 L-Leucyl-tRNA(Leu) + 15 L-Lysine-tRNA (Lys) + 3 L-Methionyl-tRNA (Met) + L-Phenylalanyl-tRNA(Phe) + 5 L-Prolyl-tRNA(Pro) + 18 L-Seryl-tRNA(Ser) + 3 L-Threonyl-tRNA(Thr) + 12 L-Valyl-tRNA(Val) + 5 L-Aspartyl-tRNA(Asp) + 7 L-Glutamyl-tRNA(Glu) -> 514 H+ + 514 Phosphate + 257 ADP + 257 GDP + 5 tRNA(Tyr) + 4 tRNA(Ala) + 12 tRNA(Arg) + 5 tRNA(Asn) + 6 tRNA(Gln) + 8 tRNA(Gly) + 2 tRNA(His) + 9 tRNA(Ile) + 8 tRNA(Leu) + 15 tRNA(Lys) + 3 tRNA(Met) + tRNA(Phe) + 5 tRNA(Pro) + 18 tRNA(Ser) + 3 tRNA(Thr) + 12 tRNA(Val) + 5 tRNA(Asp) + 7 tRNA (Glu) + PAS_chr4_0267_peptide | cytoplasm | - | - | -